D-Glutamine and D-glutamate metabolism in Neisseria meningitidis serogroup B (strain M01-240149)
Subsystem of Path2Models BMID000000142824, a genome-scale metabolic model of Neisseria meningitidis serogroup B (strain M01-240149). It holds 6 reactions and 6 genes.
The model assigns no subsystems; reactions are grouped by the KEGG pathway of their KEGG reaction, so a group may be only a fragment of its pathway. Arrows are two-way because the pipeline did not curate directions.

- H(+) + ADP + phosphate + UDP-N-acetylmuramoyl-L-alanyl-D-glutamate(4-) ⇌ UDP-N-acetylmuramoyl-L-alaninate(3-) + ATP + D-glutamate in the intracellular. UDP-N-acetylmuramoyl-L-alanine:D-glutamate ligase(ADP-forming) (EC 6.3.2.9), encoded by NMBM01240149_1668.
- L-glutamate ⇌ D-glutamate in the intracellular. glutamate racemase (EC 5.1.1.3), encoded by NMBM01240149_1631.
- H(+) + UDP-N-acetylmuramoyl-L-alaninate(3-) + ADP + phosphate ⇌ ATP + L-alanine zwitterion + UDP-N-acetyl-alpha-D-muramate in the intracellular. UDP-N-acetylmuramate:L-alanine ligase (ADP-forming) (EC 6.3.2.8), encoded by NMBM01240149_1665.
- H2O + L-glutamine zwitterion ⇌ NH4(+) + L-glutamate in the intracellular. L-Glutamine amidohydrolase (EC 1.4.1.13, 1.4.7.1, 3.5.1.2, 3.5.1.38, 4.3.3.6, 6.3.5.4, 6.3.5.5), encoded by NMBM01240149_1725.
- H2O + NAD(+) + L-glutamate ⇌ H(+) + NADH(2-) + NH4(+) + 2-oxoglutarate in the intracellular. L-glutamate:NAD+ oxidoreductase (deaminating) (EC 1.4.1.2, 1.4.1.3, 1.4.1.4), encoded by NMBM01240149_0690 or NMBM01240149_0477.
- H2O + NADP(+) + L-glutamate ⇌ H(+) + NH4(+) + 2-oxoglutarate + NADPH in the intracellular. L-Glutamate:NADP+ oxidoreductase (deaminating) (EC 1.4.1.13, 1.4.1.2, 1.4.1.3, 1.4.1.4), encoded by NMBM01240149_0477 or NMBM01240149_0690.

Genes: NMBM01240149_0690, NMBM01240149_0477, NMBM01240149_1665, NMBM01240149_1668, NMBM01240149_1631, NMBM01240149_1725